One subsystem of 272563.120 (emmamglass/PATHGENN), a genome-scale metabolic model of Clostridioides difficile 630: 8 reactions and 17 genes.
The model file names no subsystems; reactions are grouped by the subsystem or pathway that their identifiers have in BiGG, VMH, KEGG or MetaCyc, so a group may be only a fragment of its pathway.
The model names genes by KEGG entries, such as cdf:CD630_10590. These are probably homologs, not this organism's own genes.

1. Acetyl-Coa C-Acyltransferase, Putative / 3-Ketoacyl-Coa Thiolase, Putative, EC 2.3.1.9
   2 Acetyl-CoA <=> CoA + Acetoacetyl-CoA  (cytosol)
   Genes: cdf:CD630_10590 or cdf:CD630_29700 or cdf:CD630_26760

2. primary_alcohol:NAD+ oxidoreductase, EC 1.1.1.1, 1.1.1.71
   1-Alcohol + NAD <=> NADH + H+ + RCHO  (cytosol)
   Genes: pdc:CDIF630_03291 or toc:Toce_0214 or cdf:CD630_03340 or pdc:CDIF630_03250 or pfu:PF0075

3. Aldehyde:NAD+ oxidoreductase, EC 1.2.1.3, 1.2.1.5
   RCHO + H2O + NAD <=> Fatty acid + NADH + 2 H+  (cytosol)
   Genes: cdf:CD630_22060

4. Butanoyl-CoA:oxygen 2-oxidoreductase, EC 1.3.3.6, 1.3.8.1, 1.3.99.-
   FAD + Butyryl-CoA <=> Crotonyl-CoA + FADH2  (cytosol)
   Genes: ctc:CTC_01387 or psyt:DSAG12_01122 or cdf:CD630_10540 or nth:Nther_1881 or fnu:FN1424 or acac:EYQ97_00785

5. Probable Enoyl-Coa Hydratase/Isomerase, EC 4.2.1.-, 4.2.1.17, 4.2.1.55
   H2O + Crotonyl-CoA <=> (S)-3-Hydroxybutyryl-CoA  (cytosol)
   Genes: pdc:CDIF630_00919 or cdf:CD630_10570

6. Lauroyl-CoA:(acceptor) 2,3-oxidoreductase, EC 1.3.3.6, 1.3.99.-, 1.3.99.13
   (2E)-Dodecenoyl-CoA + FADH2 => Lauroyl-CoA + FAD  (cytosol)
   Genes: psyt:DSAG12_01122

7. Octanoyl-CoA:oxygen 2-oxidoreductase, EC 1.3.3.6, 1.3.99.-, 1.3.99.13
   (2E)-Octenoyl-CoA + FADH2 => Octanoyl-CoA + FAD  (cytosol)
   Genes: psyt:DSAG12_01122

8. Decanoyl-CoA:(acceptor) 2,3-oxidoreductase, EC 1.3.3.6, 1.3.99.-, 1.3.99.13
   (2E)-Decenoyl-CoA + FADH2 => Decanoyl-CoA + FAD  (cytosol)
   Genes: psyt:DSAG12_01122

Genes: cdf:CD630_22060, cdf:CD630_10590, cdf:CD630_29700, cdf:CD630_26760, pdc:CDIF630_03291, toc:Toce_0214, cdf:CD630_03340, pdc:CDIF630_03250, pfu:PF0075, ctc:CTC_01387, psyt:DSAG12_01122, cdf:CD630_10540, nth:Nther_1881, fnu:FN1424, acac:EYQ97_00785, pdc:CDIF630_00919, cdf:CD630_10570

Subsystem: Fatty Acid Degradation